Nucleotide metabolism - Mammaliicoccus vitulinus
KEGG pathway mvt01232
Organism: Mammaliicoccus vitulinus (Prokaryotes > Bacteria > Bacilli > Mammaliicoccus)
Derived from the reference map by orthology, which does not show that the pathway is active here.
Class: Pathway map

## Deoxyribonucleotide biosynthesis, ADP/GDP/CDP/UDP => dATP/dGTP/dCTP/dUTP (module M00053, complete in this genome)
(1) ADP => dADP. dADP + Thioredoxin disulfide + H2O <=> Thioredoxin + ADP (R02017, EC 1.17.4.1). Catalysed by ribonucleoside-diphosphate reductase alpha chain: nrdE (I6J10_01030); ribonucleoside-diphosphate reductase beta chain: nrdF (I6J10_01035).
(2) dADP <=> dATP. ATP + dADP <=> ADP + dATP (R01137, EC 2.7.4.6). Catalysed by nucleoside-diphosphate kinase: ndk (I6J10_04780).
(3) New starting compound: GDP => dGDP. dGDP + Thioredoxin disulfide + H2O <=> GDP + Thioredoxin (R02019, EC 1.17.4.1). Catalysed by ribonucleoside-diphosphate reductase alpha chain: nrdE; ribonucleoside-diphosphate reductase beta chain: nrdF.
(4) dGDP <=> dGTP. ATP + dGDP <=> ADP + dGTP (R01857, EC 2.7.4.6). Catalysed by nucleoside-diphosphate kinase: ndk.
(5) New starting compound: CDP => dCDP. dCDP + Thioredoxin disulfide + H2O <=> Thioredoxin + CDP (R02024, EC 1.17.4.1). Catalysed by ribonucleoside-diphosphate reductase alpha chain: nrdE; ribonucleoside-diphosphate reductase beta chain: nrdF.
(6) dCDP <=> dCTP. ATP + dCDP <=> ADP + dCTP (R02326, EC 2.7.4.6). Catalysed by nucleoside-diphosphate kinase: ndk.
(7) New starting compound: UDP <=> dUDP. dUDP + Thioredoxin disulfide + H2O <=> Thioredoxin + UDP (R02018, EC 1.17.4.1). Catalysed by ribonucleoside-diphosphate reductase alpha chain: nrdE; ribonucleoside-diphosphate reductase beta chain: nrdF.
(8) dUDP <=> dUTP. ATP + dUDP <=> ADP + dUTP (R02331, EC 2.7.4.6). Catalysed by nucleoside-diphosphate kinase: ndk.

## Guanine ribonucleotide biosynthesis, IMP => GDP,GTP (module M00050, complete in this genome)
(1) IMP => Xanthosine 5'-phosphate. IMP + NAD+ + H2O <=> Xanthosine 5'-phosphate + NADH + H+ (R01130, EC 1.1.1.205). Catalysed by IMP dehydrogenase: guaB (I6J10_11270).
(2) Xanthosine 5'-phosphate => GMP. ATP + Xanthosine 5'-phosphate + Ammonia <=> AMP + Diphosphate + GMP (R01230, EC 6.3.5.2). Catalysed by GMP synthase (glutamine-hydrolysing): guaA (I6J10_11275). Alternatively: ATP + Xanthosine 5'-phosphate + L-Glutamine + H2O <=> AMP + Diphosphate + GMP + L-Glutamate (R01231, EC 6.3.5.2). Catalysed by GMP synthase (glutamine-hydrolysing): guaA.
(3) GMP <=> GDP. ATP + GMP <=> ADP + GDP (R00332, EC 2.7.4.8). Catalysed by guanylate kinase: gmk (I6J10_03175).
(4) GDP <=> GTP. ATP + GDP <=> ADP + GTP (R00330, EC 2.7.4.6). Catalysed by nucleoside-diphosphate kinase: ndk.

## Pyrimidine ribonucleotide biosynthesis, UMP => UDP/UTP,CDP/CTP (module M00052, complete in this genome)
(1) UMP <=> UDP. ATP + UMP <=> ADP + UDP (R00158, EC 2.7.4.22). Catalysed by uridylate kinase: I6J10_03460.
(2) UDP <=> UTP. ATP + UDP <=> ADP + UTP (R00156, EC 2.7.4.6). Catalysed by nucleoside-diphosphate kinase: ndk.
(3) UTP => CTP. ATP + UTP + Ammonia <=> ADP + Orthophosphate + CTP (R00571, EC 6.3.4.2). Catalysed by CTP synthase: I6J10_07995. Alternatively: ATP + UTP + L-Glutamine + H2O <=> ADP + Orthophosphate + CTP + L-Glutamate (R00573, EC 6.3.4.2). Catalysed by CTP synthase: I6J10_07995.
(4) CTP <=> CDP. ATP + CDP <=> ADP + CTP (R00570, EC 2.7.4.6). Catalysed by nucleoside-diphosphate kinase: ndk.

## Adenine ribonucleotide biosynthesis, IMP => ADP,ATP (module M00049, complete in this genome)
(1) IMP => N6-(1,2-Dicarboxyethyl)-AMP. GTP + IMP + L-Aspartate <=> GDP + Orthophosphate + N6-(1,2-Dicarboxyethyl)-AMP (R01135, EC 6.3.4.4). Catalysed by adenylosuccinate synthase: I6J10_10950.
(2) N6-(1,2-Dicarboxyethyl)-AMP => AMP. N6-(1,2-Dicarboxyethyl)-AMP <=> Fumarate + AMP (R01083, EC 4.3.2.2). Catalysed by adenylosuccinate lyase: purB (I6J10_07250).
(3) AMP <=> ADP. ATP + AMP <=> 2 ADP (R00127, EC 2.7.4.3). Catalysed by adenylate kinase: I6J10_08355.
(4) ADP <=> ATP. ATP + NDP <=> ADP + Nucleoside triphosphate (R00331, EC 2.7.4.6). Catalysed by nucleoside-diphosphate kinase: ndk.

## Pyrimidine deoxyribonucleotide biosynthesis, UDP => dTTP (module M00938, partly present)
(1) UDP <=> dUDP. Reaction R02018 (nrdE, nrdF), as in step 7 of module M00053.
(2) dUDP <=> dUTP. Reaction R02331 (ndk), as in step 8 of module M00053.
(3) dUTP => dUMP. Reaction R02100. No gene is listed for this step.
(4) dUMP => dTMP. dUMP + 5,10-Methylenetetrahydrofolate <=> Dihydrofolate + dTMP (R02101, EC 2.1.1.45). Catalysed by thymidylate synthase: I6J10_04585.
(5) dTMP => dTDP. ATP + dTMP <=> ADP + dTDP (R02094, EC 2.7.4.9). Catalysed by dTMP kinase: I6J10_11535.
(6) dTDP <=> dTTP. ATP + dTDP <=> ADP + dTTP (R02093, EC 2.7.4.6). Catalysed by nucleoside-diphosphate kinase: ndk.

## Further reactions
Adenosine => Inosine. Adenosine + H2O <=> Inosine + Ammonia (R01560, EC 3.5.4.4). Catalysed by adenosine deaminase: add (I6J10_10095); purine-nucleoside/S-methyl-5'-thioadenosine phosphorylase / adenosine deaminase: pgeF (I6J10_03060).
Inosine <=> Hypoxanthine. Inosine + Orthophosphate <=> Hypoxanthine + alpha-D-Ribose 1-phosphate (R01863, EC 2.4.2.1). Catalysed by purine-nucleoside phosphorylase: deoD (I6J10_08100); purine-nucleoside/S-methyl-5'-thioadenosine phosphorylase / adenosine deaminase: pgeF.
Guanosine <=> Guanine. Guanosine + Orthophosphate <=> Guanine + alpha-D-Ribose 1-phosphate (R02147, EC 2.4.2.1). Catalysed by purine-nucleoside phosphorylase: deoD; purine-nucleoside/S-methyl-5'-thioadenosine phosphorylase / adenosine deaminase: pgeF.
Adenine <=> AMP. AMP + Diphosphate <=> Adenine + 5-Phospho-alpha-D-ribose 1-diphosphate (R00190, EC 2.4.2.7). Catalysed by adenine phosphoribosyltransferase: I6J10_05670.
Hypoxanthine => IMP. IMP + Diphosphate <=> Hypoxanthine + 5-Phospho-alpha-D-ribose 1-diphosphate (R01132, EC 2.4.2.8). Catalysed by hypoxanthine phosphoribosyltransferase: hpt (I6J10_11680).
GMP => IMP. IMP + Ammonia + NADP+ <=> GMP + NADPH + H+ (R01134, EC 1.7.1.7). Catalysed by GMP reductase: guaC (I6J10_04085).
Deoxyguanosine => dGMP. ATP + Deoxyguanosine <=> ADP + dGMP (R01967, EC 2.7.1.113). Catalysed by deoxyguanosine kinase: I6J10_12015.
Deoxyguanosine <=> Guanine. Deoxyguanosine + Orthophosphate <=> Guanine + 2-Deoxy-D-ribose 1-phosphate (R01969, EC 2.4.2.1). Catalysed by purine-nucleoside phosphorylase: deoD.
Guanine => GMP. GMP + Diphosphate <=> Guanine + 5-Phospho-alpha-D-ribose 1-diphosphate (R01229, EC 2.4.2.22, 2.4.2.8). Catalysed by hypoxanthine phosphoribosyltransferase: hpt; xanthine phosphoribosyltransferase: xpt (I6J10_11260).
dGMP <=> dGDP. ATP + dGMP <=> ADP + dGDP (R02090, EC 2.7.4.8). Catalysed by guanylate kinase: gmk.
Uracil => UMP. UMP + Diphosphate <=> Uracil + 5-Phospho-alpha-D-ribose 1-diphosphate (R00966, EC 2.4.2.9). Catalysed by uracil phosphoribosyltransferase: upp (I6J10_07910); pyrimidine operon attenuation protein / uracil phosphoribosyltransferase: pyrR (I6J10_03105).
Uridine => UMP. ATP + Uridine <=> ADP + UMP (R00964, EC 2.7.1.48). Catalysed by uridine kinase: udk (I6J10_05545).
Uridine => UMP. GTP + Uridine <=> GDP + UMP (R00968, EC 2.7.1.48). Catalysed by uridine kinase: udk.
Uridine <=> Uracil. Uridine + Orthophosphate <=> Uracil + alpha-D-Ribose 1-phosphate (R01876, EC 2.4.2.2). Catalysed by pyrimidine-nucleoside phosphorylase: I6J10_08085.
Cytidine => CMP. ATP + Cytidine <=> ADP + CMP (R00513, EC 2.7.1.48). Catalysed by uridine kinase: udk.
CMP <=> CDP. ATP + CMP <=> ADP + CDP (R00512, EC 2.7.4.25). Catalysed by CMP/dCMP kinase: I6J10_04830.
Cytidine => CMP. GTP + Cytidine <=> GDP + CMP (R00517, EC 2.7.1.48). Catalysed by uridine kinase: udk.
Cytidine => Uridine. Cytidine + H2O <=> Uridine + Ammonia (R01878, EC 3.5.4.5). Catalysed by cytidine deaminase: cdd (I6J10_05345).
Cytidine <=> Cytosine. Cytidine + Orthophosphate <=> Cytosine + alpha-D-Ribose 1-phosphate (R02296, EC 2.4.2.2). Catalysed by pyrimidine-nucleoside phosphorylase: I6J10_08085.
dCMP => dUMP. dCMP + H2O <=> dUMP + Ammonia (R01663, EC 3.5.4.12). Catalysed by dCMP deaminase: I6J10_05455.
dUMP => dUDP. ATP + dUMP <=> ADP + dUDP (R02098, EC 2.7.4.9). Catalysed by dTMP kinase: I6J10_11535.
Deoxyuridine => dUMP. ATP + Deoxyuridine <=> ADP + dUMP (R02099, EC 2.7.1.21). Catalysed by thymidine kinase: I6J10_07950.
Deoxycytidine => dCMP. ATP + Deoxycytidine <=> ADP + dCMP (R01666, EC 2.7.1.74). Catalysed by deoxyadenosine/deoxycytidine kinase: I6J10_12010.
dCMP <=> dCDP. ATP + dCMP <=> ADP + dCDP (R01665, EC 2.7.4.25). Catalysed by CMP/dCMP kinase: I6J10_04830.
Deoxycytidine => Deoxyuridine. Deoxycytidine + H2O <=> Deoxyuridine + Ammonia (R02485, EC 3.5.4.5). Catalysed by cytidine deaminase: cdd.
Thymidine => dTMP. ATP + Thymidine <=> ADP + dTMP (R01567, EC 2.7.1.21). Catalysed by thymidine kinase: I6J10_07950.
Thymidine <=> Thymine. Thymidine + Orthophosphate <=> Thymine + 2-Deoxy-D-ribose 1-phosphate (R01570, EC 2.4.2.2). Catalysed by pyrimidine-nucleoside phosphorylase: I6J10_08085.
Adenosine <=> Adenine. Adenosine + Orthophosphate <=> Adenine + alpha-D-Ribose 1-phosphate (R01561, EC 2.4.2.1). Catalysed by purine-nucleoside phosphorylase: deoD; purine-nucleoside/S-methyl-5'-thioadenosine phosphorylase / adenosine deaminase: pgeF.
Xanthine => Xanthosine 5'-phosphate. Xanthosine 5'-phosphate + Diphosphate <=> Xanthine + 5-Phospho-alpha-D-ribose 1-diphosphate (R02142, EC 2.4.2.22, 2.4.2.8). Catalysed by hypoxanthine phosphoribosyltransferase: hpt; xanthine phosphoribosyltransferase: xpt.
Xanthosine <=> Xanthine. Xanthosine + Orthophosphate <=> Xanthine + alpha-D-Ribose 1-phosphate (R02297, EC 2.4.2.1). Catalysed by purine-nucleoside phosphorylase: deoD.
XTP => Xanthosine 5'-phosphate. XTP + H2O <=> Xanthosine 5'-phosphate + Diphosphate (R02720, EC 3.6.1.66). Catalysed by XTP/dITP diphosphohydrolase: I6J10_02940.
dIDP <=> dITP. ATP + dIDP <=> ADP + dITP (R03530, EC 2.7.4.6). Catalysed by nucleoside-diphosphate kinase: ndk.
dITP => 2'-Deoxyinosine 5'-phosphate. dITP + H2O <=> 2'-Deoxyinosine 5'-phosphate + Diphosphate (R03531, EC 3.6.1.66). Catalysed by XTP/dITP diphosphohydrolase: I6J10_02940.
Deoxyinosine <=> Hypoxanthine. Deoxyinosine + Orthophosphate <=> Hypoxanthine + 2-Deoxy-D-ribose 1-phosphate (R02748, EC 2.4.2.1). Catalysed by purine-nucleoside phosphorylase: deoD.
IDP <=> ITP. ATP + IDP <=> ADP + ITP (R00722, EC 2.7.4.6). Catalysed by nucleoside-diphosphate kinase: ndk.
dAMP <=> dADP. ATP + dAMP <=> ADP + dADP (R01547, EC 2.7.4.3). Catalysed by adenylate kinase: I6J10_08355.
Deoxyadenosine => dAMP. ATP + Deoxyadenosine <=> ADP + dAMP (R02089, EC 2.7.1.76). Catalysed by deoxyadenosine/deoxycytidine kinase: I6J10_12010.
Deoxyadenosine => Deoxyinosine. Deoxyadenosine + H2O <=> Deoxyinosine + Ammonia (R02556, EC 3.5.4.4). Catalysed by adenosine deaminase: add.
Deoxyadenosine <=> Adenine. Deoxyadenosine + Orthophosphate <=> Adenine + 2-Deoxy-D-ribose 1-phosphate (R02557, EC 2.4.2.1). Catalysed by purine-nucleoside phosphorylase: deoD.

## Modules complete in this genome
Adenine ribonucleotide biosynthesis, IMP => ADP,ATP (M00049)
Guanine ribonucleotide biosynthesis, IMP => GDP,GTP (M00050)
Pyrimidine ribonucleotide biosynthesis, UMP => UDP/UTP,CDP/CTP (M00052)
Deoxyribonucleotide biosynthesis, ADP/GDP/CDP/UDP => dATP/dGTP/dCTP/dUTP (M00053)
